A KEGG organism pathway
Organism: Leptospirillum ferrooxidans (Prokaryotes > Bacteria > Nitrospirota > Leptospirillum)
Derived from the reference map by orthology, which does not show that the pathway is active here.

## Reaction sequence 1
Step 1: beta-D-Glucose 6-phosphate => D-Glucono-1,5-lactone 6-phosphate. beta-D-Glucose 6-phosphate + NADP+ <=> D-Glucono-1,5-lactone 6-phosphate + NADPH + H+ (R02736, EC 1.1.1.363, 1.1.1.49). Catalysed by glucose-6-phosphate 1-dehydrogenase: LFE_0837, LFE_1814. Alternatively: beta-D-Glucose 6-phosphate + NAD+ <=> D-Glucono-1,5-lactone 6-phosphate + NADH + H+ (R10907, EC 1.1.1.363). Catalysed by glucose-6-phosphate 1-dehydrogenase: LFE_0837, LFE_1814.
Step 2: D-Glucono-1,5-lactone 6-phosphate => 6-Phospho-D-gluconate. D-Glucono-1,5-lactone 6-phosphate + H2O <=> 6-Phospho-D-gluconate (R02035, EC 3.1.1.31). Catalysed by 6-phosphogluconolactonase: LFE_0835.
Step 3: 6-Phospho-D-gluconate => D-Ribulose 5-phosphate. 6-Phospho-D-gluconate + NADP+ <=> D-Ribulose 5-phosphate + CO2 + NADPH + H+ (R01528, EC 1.1.1.44). Catalysed by 6-phosphogluconate dehydrogenase: LFE_1815. Alternatively: 6-Phospho-D-gluconate + NAD+ <=> D-Ribulose 5-phosphate + CO2 + NADH + H+ (R10221, EC 1.1.1.343). Catalysed by 6-phosphogluconate dehydrogenase: LFE_1815.
Step 4: D-Ribulose 5-phosphate <=> D-Xylulose 5-phosphate (R01529, EC 5.1.3.1). Catalysed by ribulose-phosphate 3-epimerase: LFE_2169.
Step 5: From the product of step 3: D-Ribulose 5-phosphate <=> D-Ribose 5-phosphate. D-Ribose 5-phosphate <=> D-Ribulose 5-phosphate (R01056, EC 5.3.1.6). Catalysed by ribose 5-phosphate isomerase B: LFE_2134.
Step 6: D-Ribose 5-phosphate + D-Xylulose 5-phosphate <=> Sedoheptulose 7-phosphate + D-Glyceraldehyde 3-phosphate. Sedoheptulose 7-phosphate + D-Glyceraldehyde 3-phosphate <=> D-Ribose 5-phosphate + D-Xylulose 5-phosphate (R01641, EC 2.2.1.1). Catalysed by transketolase: LFE_0836.
Step 7: Sedoheptulose 7-phosphate + D-Glyceraldehyde 3-phosphate <=> D-Erythrose 4-phosphate + D-Fructose 6-phosphate (R08575, EC 2.2.1.2). Catalysed by transaldolase: LFE_1771.
Step 8: D-Erythrose 4-phosphate + D-Xylulose 5-phosphate <=> D-Fructose 6-phosphate + D-Glyceraldehyde 3-phosphate. D-Fructose 6-phosphate + D-Glyceraldehyde 3-phosphate <=> D-Erythrose 4-phosphate + D-Xylulose 5-phosphate (R01067, EC 2.2.1.1). Catalysed by transketolase: LFE_0836.
Step 9: D-Fructose 6-phosphate <=> alpha-D-Glucose 6-phosphate. alpha-D-Glucose 6-phosphate <=> D-Fructose 6-phosphate (R13199, EC 5.3.1.9). Catalysed by glucose-6-phosphate isomerase: LFE_0175.
Step 10: alpha-D-Glucose 6-phosphate <=> beta-D-Glucose 6-phosphate (R02739, EC 5.3.1.9). Catalysed by glucose-6-phosphate isomerase: LFE_0175.

## Reaction sequence 2
Step 1: Glycine + Lipoylprotein <=> [Protein]-S8-aminomethyldihydrolipoyllysine + CO2 (R03425, EC 1.4.4.2). Catalysed by glycine cleavage system P protein (glycine dehydrogenase) subunit 1: LFE_0256; glycine cleavage system P protein (glycine dehydrogenase) subunit 2: LFE_0257.
Step 2: [Protein]-S8-aminomethyldihydrolipoyllysine + Tetrahydrofolate <=> Dihydrolipoylprotein + 5,10-Methylenetetrahydrofolate + Ammonia (R04125, EC 2.1.2.10). Catalysed by glycine cleavage system T protein (aminomethyltransferase): LFE_0254.
Step 3: Dihydrolipoylprotein => Lipoylprotein. Dihydrolipoylprotein + NAD+ <=> Lipoylprotein + NADH + H+ (R03815, EC 1.8.1.4). Catalysed by dihydrolipoyl dehydrogenase: LFE_0205, LFE_1773.
Step 4: From the substrate of step 2: Glycine + Tetrahydrofolate => Ammonia + 5,10-Methylenetetrahydrofolate. Glycine + Tetrahydrofolate + NAD+ <=> 5,10-Methylenetetrahydrofolate + Ammonia + CO2 + NADH + H+ (R01221, EC 1.4.1.27). Catalysed by glycine cleavage system P protein (glycine dehydrogenase) subunit 1: LFE_0256; glycine cleavage system P protein (glycine dehydrogenase) subunit 2: LFE_0257; dihydrolipoyl dehydrogenase: LFE_0205, LFE_1773; glycine cleavage system T protein (aminomethyltransferase): LFE_0254; glycine cleavage system H protein: LFE_0255.

## Reaction sequence 3
Step 1: L-Serine => O-Acetyl-L-serine. L-Serine + Acetyl-CoA <=> O-Acetyl-L-serine + CoA (R00586, EC 2.3.1.30). Catalysed by serine O-acetyltransferase: LFE_1414.
Step 2: O-Acetyl-L-serine + Hydrogen sulfide => L-Cysteine. O-Acetyl-L-serine + Hydrogen sulfide <=> L-Cysteine + Acetate (R00897, EC 2.5.1.47). Catalysed by cysteine synthase: LFE_1741.

## Reaction sequence 4
Step 1: Acetyl-CoA <=> Acetyl phosphate. Acetyl-CoA + Orthophosphate <=> CoA + Acetyl phosphate (R00230, EC 2.3.1.8). Catalysed by phosphate acetyltransferase: LFE_0045.
Step 2: Acetyl phosphate <=> Acetate. ATP + Acetate <=> ADP + Acetyl phosphate (R00315, EC 2.7.2.1). Catalysed by acetate kinase: LFE_1820.

## Reaction sequence 5
Step 1: Phosphoenolpyruvate + CO2 => Oxaloacetate. Orthophosphate + Oxaloacetate <=> H2O + Phosphoenolpyruvate + CO2 (R00345, EC 4.1.1.31). Catalysed by phosphoenolpyruvate carboxylase: LFE_2373.
Step 2: Oxaloacetate <=> (S)-Malate. (S)-Malate + NAD+ <=> Oxaloacetate + NADH + H+ (R00342, EC 1.1.1.37). Catalysed by malate dehydrogenase: LFE_1495.

## Reaction sequence 6 (genes listed for only part of it)
Step 1: CO2 + D-Ribulose 1,5-bisphosphate => 3-Phospho-D-glycerate. D-Ribulose 1,5-bisphosphate + CO2 + H2O <=> 2 3-Phospho-D-glycerate (R00024, EC 4.1.1.39). Catalysed by ribulose-bisphosphate carboxylase large chain: LFE_2466.
Step 2: 3-Phospho-D-glycerate <=> 3-Phospho-D-glyceroyl phosphate. ATP + 3-Phospho-D-glycerate <=> ADP + 3-Phospho-D-glyceroyl phosphate (R01512, EC 2.7.2.3). Catalysed by phosphoglycerate kinase: LFE_0053.
Step 3: 3-Phospho-D-glyceroyl phosphate <=> D-Glyceraldehyde 3-phosphate. D-Glyceraldehyde 3-phosphate + Orthophosphate + NAD+ <=> 3-Phospho-D-glyceroyl phosphate + NADH + H+ (R01061, EC 1.2.1.12). Catalysed by glyceraldehyde 3-phosphate dehydrogenase (phosphorylating): LFE_0052.
Step 4: D-Glyceraldehyde 3-phosphate <=> Glycerone phosphate (R01015, EC 5.3.1.1). Catalysed by triosephosphate isomerase (TIM): LFE_0046.
Step 5: D-Glyceraldehyde 3-phosphate + Glycerone phosphate <=> D-Fructose 1,6-bisphosphate. D-Fructose 1,6-bisphosphate <=> Glycerone phosphate + D-Glyceraldehyde 3-phosphate (R01068, EC 4.1.2.13). Catalysed by fructose-bisphosphate aldolase, class II: LFE_2207; fructose-bisphosphate aldolase / 6-deoxy-5-ketofructose 1-phosphate synthase: LFE_2179.
Step 6: D-Fructose 1,6-bisphosphate => D-Fructose 6-phosphate. D-Fructose 1,6-bisphosphate + H2O <=> D-Fructose 6-phosphate + Orthophosphate (R00762, EC 3.1.3.11). Catalysed by fructose-1,6-bisphosphatase I: LFE_2043.
Step 7: D-Fructose 6-phosphate + D-Glyceraldehyde 3-phosphate <=> D-Erythrose 4-phosphate + D-Xylulose 5-phosphate. Reaction R01067 (LFE_0836), as in step 8 of reaction sequence 1.
Step 8: D-Erythrose 4-phosphate + Glycerone phosphate => Sedoheptulose 1,7-bisphosphate. Sedoheptulose 1,7-bisphosphate <=> Glycerone phosphate + D-Erythrose 4-phosphate (R01829, EC 4.1.2.13). Catalysed by fructose-bisphosphate aldolase, class II: LFE_2207.
Step 9: From the product of step 7: D-Erythrose 4-phosphate + D-Fructose 6-phosphate <=> Sedoheptulose 7-phosphate + D-Glyceraldehyde 3-phosphate. Reaction R08575 (LFE_1771), as in step 7 of reaction sequence 1.
Step 10: From the product of step 8: Sedoheptulose 1,7-bisphosphate => Sedoheptulose 7-phosphate. Reaction R01845. No gene is listed for this step.
Step 11: Sedoheptulose 7-phosphate + D-Glyceraldehyde 3-phosphate <=> D-Ribose 5-phosphate + D-Xylulose 5-phosphate. Reaction R01641 (LFE_0836), as in step 6 of reaction sequence 1.
Step 12: D-Ribose 5-phosphate <=> D-Ribulose 5-phosphate. Reaction R01056 (LFE_2134), as in step 5 of reaction sequence 1.
Step 13: From the product of step 11: D-Xylulose 5-phosphate <=> D-Ribulose 5-phosphate. Reaction R01529 (LFE_2169), as in step 4 of reaction sequence 1.
Step 14: D-Ribulose 5-phosphate => D-Ribulose 1,5-bisphosphate. Reaction R01523. No gene is listed for this step.

## Reaction sequence 7 (genes listed for only part of it)
Step 1: alpha-D-Glucose => alpha-D-Glucose 6-phosphate. ATP + alpha-D-Glucose <=> ADP + alpha-D-Glucose 6-phosphate (R01786, EC 2.7.1.2). Catalysed by glucokinase: LFE_0834.
Step 2: alpha-D-Glucose 6-phosphate <=> D-Fructose 6-phosphate. Reaction R13199 (LFE_0175), as in step 9 of reaction sequence 1.
Step 3: D-Fructose 6-phosphate => D-Fructose 1,6-bisphosphate. Reaction R00756 or R05805. No gene is listed for this step.
Step 4: D-Fructose 1,6-bisphosphate <=> Glycerone phosphate + D-Glyceraldehyde 3-phosphate. Reaction R01068 (LFE_2207, LFE_2179), as in step 5 of reaction sequence 6.
Step 5: Glycerone phosphate <=> D-Glyceraldehyde 3-phosphate. Reaction R01015 (LFE_0046), as in step 4 of reaction sequence 6.
Step 6: D-Glyceraldehyde 3-phosphate <=> 3-Phospho-D-glyceroyl phosphate. Reaction R01061 (LFE_0052), as in step 3 of reaction sequence 6.
Step 7: 3-Phospho-D-glyceroyl phosphate <=> 3-Phospho-D-glycerate. Reaction R01512 (LFE_0053), as in step 2 of reaction sequence 6.
Step 8: 3-Phospho-D-glycerate <=> 2-Phospho-D-glycerate. 2-Phospho-D-glycerate <=> 3-Phospho-D-glycerate (R01518, EC 5.4.2.11, 5.4.2.12). Catalysed by 2,3-bisphosphoglycerate-dependent phosphoglycerate mutase: LFE_1998; 2,3-bisphosphoglycerate-independent phosphoglycerate mutase: LFE_1124.
Step 9: 2-Phospho-D-glycerate <=> Phosphoenolpyruvate. 2-Phospho-D-glycerate <=> Phosphoenolpyruvate + H2O (R00658, EC 4.2.1.11). Catalysed by enolase 1/2/3: LFE_1879.
Step 10: Phosphoenolpyruvate => Pyruvate. Reaction R00200. No gene is listed for this step.

## Reaction sequence 8 (genes listed for only part of it)
Step 1: Acetyl-CoA <=> Pyruvate. 2 Reduced ferredoxin + Acetyl-CoA + CO2 + 2 H+ <=> 2 Oxidized ferredoxin + Pyruvate + CoA (R01196, EC 1.2.7.1). Catalysed by pyruvate ferredoxin oxidoreductase alpha subunit: LFE_0043, LFE_2333, LFE_2339; pyruvate ferredoxin oxidoreductase beta subunit: LFE_0042, LFE_2332, LFE_2338; pyruvate ferredoxin oxidoreductase delta subunit: LFE_2330; pyruvate ferredoxin oxidoreductase gamma subunit: LFE_0044, LFE_2331, LFE_2337.
Step 2: Pyruvate => Phosphoenolpyruvate. ATP + Pyruvate + H2O <=> AMP + Phosphoenolpyruvate + Orthophosphate (R00199, EC 2.7.9.2). Catalysed by pyruvate, water dikinase: LFE_1916.
Step 3: Phosphoenolpyruvate => Oxaloacetate. Reaction R00345 (LFE_2373), as in step 1 of reaction sequence 5.
Step 4: Oxaloacetate <=> (S)-Malate. Reaction R00342 (LFE_1495), as in step 2 of reaction sequence 5.
Step 5: (S)-Malate <=> Fumarate. (S)-Malate <=> Fumarate + H2O (R01082, EC 4.2.1.2). Catalysed by fumarate hydratase, class II: LFE_0989.
Step 6: Fumarate <=> Succinate. Reaction R02164 or R00402. No gene is listed for this step.
Step 7: Succinate <=> Succinyl-CoA. ATP + Succinate + CoA <=> ADP + Orthophosphate + Succinyl-CoA (R00405, EC 6.2.1.5). Catalysed by succinyl-CoA synthetase alpha subunit: LFE_1799, LFE_1807; succinyl-CoA synthetase beta subunit: LFE_1800.
Step 8: Succinyl-CoA <=> 2-Oxoglutarate. Reaction R01197. No gene is listed for this step.
Step 9: 2-Oxoglutarate <=> Isocitrate. Isocitrate + NADP+ <=> 2-Oxoglutarate + CO2 + NADPH + H+ (R00267, EC 1.1.1.42). Catalysed by isocitrate dehydrogenase: LFE_1745.
Step 10: Isocitrate => cis-Aconitate. Isocitrate <=> cis-Aconitate + H2O (R01900, EC 4.2.1.3). Catalysed by aconitate hydratase: LFE_1805.
Step 11: cis-Aconitate => Citrate. Citrate <=> cis-Aconitate + H2O (R01325, EC 4.2.1.3). Catalysed by aconitate hydratase: LFE_1805.
Step 12: Citrate => (3S)-Citryl-CoA. Reaction R01322. No gene is listed for this step.
Step 13: (3S)-Citryl-CoA => Oxaloacetate + Acetyl-CoA. (3S)-Citryl-CoA <=> Acetyl-CoA + Oxaloacetate (R00354, EC 4.1.3.34). Catalysed by citryl-CoA lyase: LFE_1804.

## Reaction sequence 9 (genes listed for only part of it)
Step 1: Acetyl-CoA + Oxaloacetate <=> Citrate. Reaction R00351. No gene is listed for this step.
Step 2: Citrate => Isocitrate. Reaction R01325 (LFE_1805), as in step 11 of reaction sequence 8. Then: Reaction R01900 (LFE_1805), as in step 10 of reaction sequence 8. Alternatively: Citrate <=> Isocitrate (R01324, EC 4.2.1.3). Catalysed by aconitate hydratase: LFE_1805.
Step 3: Isocitrate => 2-Oxoglutarate. Isocitrate + NADP+ <=> Oxalosuccinate + NADPH + H+ (R01899, EC 1.1.1.42). Catalysed by isocitrate dehydrogenase: LFE_1745. Then: Oxalosuccinate <=> 2-Oxoglutarate + CO2 (R00268, EC 1.1.1.42). Catalysed by isocitrate dehydrogenase: LFE_1745. Alternatively: Reaction R00267 (LFE_1745), as in step 9 of reaction sequence 8. Alternatively: Isocitrate + NAD+ <=> 2-Oxoglutarate + CO2 + NADH + H+ (R00709, EC 1.1.1.41). Catalysed by isocitrate dehydrogenase (NAD+): LFE_0769.
Step 4: 2-Oxoglutarate + Enzyme N6-(lipoyl)lysine => [Dihydrolipoyllysine-residue succinyltransferase] S-succinyldihydrolipoyllysine. Reaction R00621 then R03316 or R01700. No gene is listed for this step.
Step 5: [Dihydrolipoyllysine-residue succinyltransferase] S-succinyldihydrolipoyllysine => Succinyl-CoA + Enzyme N6-(dihydrolipoyl)lysine. Reaction R02570. No gene is listed for this step.
Step 6: Enzyme N6-(dihydrolipoyl)lysine => Enzyme N6-(lipoyl)lysine. Enzyme N6-(dihydrolipoyl)lysine + NAD+ <=> Enzyme N6-(lipoyl)lysine + NADH + H+ (R07618, EC 1.8.1.4). Catalysed by dihydrolipoyl dehydrogenase: LFE_0205, LFE_1773.
Step 7: Succinyl-CoA <=> Succinate. Reaction R00405 (LFE_1799, LFE_1807, LFE_1800), as in step 7 of reaction sequence 8.
Step 8: Succinate <=> Fumarate. Reaction R02164. No gene is listed for this step.
Step 9: Fumarate <=> (S)-Malate. Reaction R01082 (LFE_0989), as in step 5 of reaction sequence 8.
Step 10: (S)-Malate <=> Oxaloacetate. Reaction R00342 (LFE_1495), as in step 2 of reaction sequence 5.

## Reaction sequence 10 (genes listed for only part of it)
Step 1: Glycine => L-Serine. 5,10-Methylenetetrahydrofolate + Glycine + H2O <=> Tetrahydrofolate + L-Serine (R00945, EC 2.1.2.1). Catalysed by glycine hydroxymethyltransferase: LFE_2135.
Step 2: L-Serine => Hydroxypyruvate. Reaction R00588. No gene is listed for this step.
Step 3: Hydroxypyruvate => D-Glycerate. Reaction R01388. No gene is listed for this step.
Step 4: D-Glycerate => 2-Phospho-D-glycerate. D-Glycerate + ATP <=> 2-Phospho-D-glycerate + ADP (R08572, EC 2.7.1.165). Catalysed by glycerate 2-kinase: LFE_0705.
Step 5: 2-Phospho-D-glycerate <=> Phosphoenolpyruvate. Reaction R00658 (LFE_1879), as in step 9 of reaction sequence 7.
Step 6: Phosphoenolpyruvate => Oxaloacetate. Reaction R00345 (LFE_2373), as in step 1 of reaction sequence 5.
Step 7: Oxaloacetate <=> (S)-Malate. Reaction R00342 (LFE_1495), as in step 2 of reaction sequence 5.
Step 8: (S)-Malate => L-Malyl-CoA. Reaction R01256. No gene is listed for this step.
Step 9: L-Malyl-CoA <=> Glyoxylate. Reaction R00473. No gene is listed for this step.
Step 10: Glyoxylate => Glycine. Reaction R00588. No gene is listed for this step.

## Further reactions
Acetyl-CoA => Malonyl-CoA. ATP + Acetyl-CoA + HCO3- <=> ADP + Orthophosphate + Malonyl-CoA (R00742, EC 6.4.1.2). Catalysed by acetyl-CoA carboxylase, biotin carboxylase subunit: LFE_0955; acetyl-CoA carboxylase carboxyl transferase subunit alpha: LFE_1188; acetyl-CoA carboxylase carboxyl transferase subunit beta: LFE_0690; acetyl-CoA carboxylase biotin carboxyl carrier protein: LFE_0956.
D-Ribulose 1,5-bisphosphate => 2-Phosphoglycolate + 3-Phospho-D-glycerate. D-Ribulose 1,5-bisphosphate + Oxygen <=> 3-Phospho-D-glycerate + 2-Phosphoglycolate (R03140, EC 4.1.1.39). Catalysed by ribulose-bisphosphate carboxylase large chain: LFE_2466.
5-Methyl-5,6,7,8-tetrahydromethanopterin + Coenzyme M => 2-(Methylthio)ethanesulfonate. 5-Methyl-5,6,7,8-tetrahydromethanopterin + Coenzyme M + 2 Sodium cation(side 1) <=> 5,6,7,8-Tetrahydromethanopterin + 2-(Methylthio)ethanesulfonate + 2 Sodium cation(side 2) (R04347, EC 7.2.1.4). Catalysed by tetrahydromethanopterin S-methyltransferase subunit A: LFE_1243.
Acetate => Acetyl-CoA. ATP + Acetate + CoA <=> AMP + Diphosphate + Acetyl-CoA (R00235, EC 6.2.1.1). Catalysed by acetyl-CoA synthetase: LFE_0103.
Formate + Tetrahydrofolate => 10-Formyltetrahydrofolate. Tetrahydrofolate + Formate + ATP <=> ADP + Orthophosphate + 10-Formyltetrahydrofolate (R00943, EC 6.3.4.3). Catalysed by formate--tetrahydrofolate ligase: LFE_1949.
10-Formyltetrahydrofolate => 5,10-Methenyltetrahydrofolate. 5,10-Methenyltetrahydrofolate + H2O <=> 10-Formyltetrahydrofolate + H+ (R01655, EC 3.5.4.9). Catalysed by methylenetetrahydrofolate dehydrogenase (NADP+) / methenyltetrahydrofolate cyclohydrolase: LFE_1017.
5,10-Methenyltetrahydrofolate => 5,10-Methylenetetrahydrofolate. 5,10-Methylenetetrahydrofolate + NADP+ <=> 5,10-Methenyltetrahydrofolate + NADPH (R01220, EC 1.5.1.5). Catalysed by methylenetetrahydrofolate dehydrogenase (NADP+) / methenyltetrahydrofolate cyclohydrolase: LFE_1017.
5,10-Methylenetetrahydrofolate => 5-Methyltetrahydrofolate. 5-Methyltetrahydrofolate + NAD+ <=> 5,10-Methylenetetrahydrofolate + NADH + H+ (R07168, EC 1.5.1.54). Catalysed by methylenetetrahydrofolate reductase (NADH): LFE_1016.
3-Phospho-D-glycerate => 3-Phosphonooxypyruvate. 3-Phospho-D-glycerate + NAD+ <=> 3-Phosphonooxypyruvate + NADH + H+ (R01513, EC 1.1.1.95). Catalysed by D-3-phosphoglycerate dehydrogenase / 2-oxoglutarate reductase: LFE_1201.
D-Ribose 5-phosphate <=> 5-Phospho-alpha-D-ribose 1-diphosphate. ATP + D-Ribose 5-phosphate <=> AMP + 5-Phospho-alpha-D-ribose 1-diphosphate (R01049, EC 2.7.6.1). Catalysed by ribose-phosphate pyrophosphokinase: LFE_0848.
Pyruvate => Acetyl-CoA. Pyruvate + CoA + NAD+ <=> Acetyl-CoA + CO2 + NADH + H+ (R00209, EC 1.2.1.104). Catalysed by dihydrolipoyl dehydrogenase: LFE_0205, LFE_1773.
(S)-3-Hydroxybutanoyl-CoA <=> Acetoacetyl-CoA. (S)-3-Hydroxybutanoyl-CoA + NADP+ <=> Acetoacetyl-CoA + NADPH + H+ (R01976, EC 1.1.1.157). Catalysed by 3-hydroxybutyryl-CoA dehydrogenase: LFE_0939.
2-Oxoglutarate => Succinyl-CoA. 2-Oxoglutarate + CoA + NAD+ <=> Succinyl-CoA + CO2 + NADH + H+ (R08549, EC 1.2.1.105). Catalysed by dihydrolipoyl dehydrogenase: LFE_0205, LFE_1773.
alpha-D-Glucose 6-phosphate <=> beta-D-Fructose 6-phosphate (R02740, EC 5.3.1.9). Catalysed by glucose-6-phosphate isomerase: LFE_0175.
Formate => CO2. Formate + NAD+ <=> H+ + CO2 + NADH (R00519, EC 1.17.1.9). Catalysed by formate dehydrogenase major subunit: LFE_1694.
Links Coenzyme M + 5-Methyl-H4SPT and 2-(Methylthio)ethanesulfonate + Tetrahydrosarcinapterin. 5-Methyl-H4SPT + Coenzyme M + 2 Sodium cation(side 1) <=> Tetrahydrosarcinapterin + 2-(Methylthio)ethanesulfonate + 2 Sodium cation(side 2) (R12291, EC 7.2.1.4). Catalysed by tetrahydromethanopterin S-methyltransferase subunit A: LFE_1243.

Name of this pathway: Carbon metabolism - Leptospirillum ferrooxidans
KEGG pathway lfc01200
Class: Pathway map

## Modules complete in this genome
Cysteine biosynthesis, serine => cysteine (M00021)
Pentose phosphate pathway (Pentose phosphate cycle) (M00004)
PRPP biosynthesis, ribose-5P => PRPP (M00005)
Pentose phosphate pathway, oxidative phase, glucose-6P => ribulose-5P (M00006)
Pentose phosphate pathway, non-oxidative phase, fructose-6P => ribose-5P (M00007)
Glycine cleavage system (M00621)
Phosphate acetyltransferase-acetate kinase pathway, acetyl-CoA => acetate (M00579)
CAM (Crassulacean acid metabolism), dark (M00168)
Pyruvate oxidation, pyruvate => acetyl-CoA (M00307)
